33010.11 (emmamglass/PATHGENN): Glutathione metabolism
Organism: Cutibacterium avidum
4 reactions and 5 genes.
The model file names no subsystems; reactions are grouped by the subsystem or pathway that their identifiers have in BiGG, VMH, KEGG or MetaCyc, so a group may be only a fragment of its pathway.
Gene identifiers with a prefix, such as pra:PALO_03040, appear to be sequence matches in KEGG and can belong to other species.

- R-S-Cysteinylglycine + H2O ⇌ Glycine + R-S-Alanine in the cytosol. Cytosol Aminopeptidase (EC 3.4.11.1, 3.4.11.2, 3.4.11.23), encoded by pra:PALO_03040 or pra:PALO_07340 or pra:PALO_01125.
- Cys-Gly + H2O ⇌ L-Cysteine + Glycine in the cytosol. L-cysteinylglycine dipeptidase (EC 3.4.11.1, 3.4.11.2, 3.4.11.23), encoded by pra:PALO_03040 or pra:PALO_07340 or pra:PALO_01125.
- NADP + Isocitrate → NADPH + CO2 + 2-Oxoglutarate in the cytosol. Isocitrate Dehydrogenase (Nadp+) (EC 1.1.1.42), encoded by pra:PALO_02270.
- Cadaverine + S-Adenosylmethioninamine ⇌ Aminopropylcadaverine + H+ + 5-Methylthioadenosine in the cytosol. S-adenosylmethioninamine:cadaverine 3-aminopropyltransferase (EC 2.5.1.16), encoded by pus:CKA81_16760.

Genes: pra:PALO_03040, pra:PALO_07340, pra:PALO_01125, pra:PALO_02270, pus:CKA81_16760